One subsystem of Model Exported from COBRA Toolbox (emilpaulitz/PCM), a genome-scale metabolic model of Arabidopsis thaliana: 31 reactions and 152 genes.

reaction | equation | compartment | EC | gene rule | PMID
5,6-Dihydrouracil:NADP+ oxidoreductase | NADP+ + 5,6-Dihydrouracil <=> NADPH + H+, proton + Uracil | chloroplast | 1.3.1.2 | PYD1 [At3g17810] | -
ATP:dTDP phosphotransferase | Adenosine 5-triphosphate + H+, proton + dTDP <=> Adenosine 5-diphosphate + dTTP | chloroplast | 2.7.4.6 | NDPK3 [At4g11010] or NDPK2 [At5g63310] or AT4G23900 [At4g23900] | -
ATP:UMP phosphotransferase | Adenosine 5-triphosphate + Uridine 5-phosphate <=> Adenosine 5-diphosphate + Uridine diphosphate | chloroplast | 2.7.4.14, 2.7.4.22 | AT3G18680 [At3g18680] | -
ATP:dCDP phosphotransferase | Adenosine 5-triphosphate + H+, proton + dCDP <=> Adenosine 5-diphosphate + dCTP | chloroplast | 2.7.4.6 | NDPK3 [At4g11010] or NDPK2 [At5g63310] or AT4G23900 [At4g23900] | -
ATP:dUDP phosphotransferase | Adenosine 5-triphosphate + dUDP <=> Adenosine 5-diphosphate + dUTP | chloroplast | 2.7.4.6 | NDPK3 [At4g11010] or NDPK2 [At5g63310] or AT4G23900 [At4g23900] | -
ATP:CMP phosphotransferase | Adenosine 5-triphosphate + Cytidine 5-monophosphate <=> Adenosine 5-diphosphate + CDP | chloroplast | 2.7.4.14, 2.7.4.25 | A0A699GDF5 | -
ATP:CDP phosphotransferase | Adenosine 5-triphosphate + CDP => Adenosine 5-diphosphate + Cytidine triphosphate | chloroplast | 2.7.4.6 | EPI10_017503 | -
2'-deoxycytidine diphosphate:oxidized-thioredoxin 2'-oxidoreductase | 3 H+, proton + CDP + Thioredoxin => H2O, water + dCDP + Thioredoxin disulfide | chloroplast | 1.17.4.1 | - | -
cytidine-5'-monophosphate phosphohydrolase | H2O, water + Cytidine 5-monophosphate => Orthophosphate + Cytidine | chloroplast | 3.1.3.5, 3.1.3.91 | GRMZM2G044819_T01.CDS or GRMZM2G044819_T02.CDS or GRMZM2G044819_T03.CDS | -
ATP:cytidine 5'-phosphotransferase | Adenosine 5-triphosphate + Cytidine => Adenosine 5-diphosphate + Cytidine 5-monophosphate + H+, proton | chloroplast | 2.7.1.213, 2.7.1.48 | UKL2 [At3g27190] or UK/UPRT1 [At5g40870] | -
ATP:dTMP phosphotransferase | Adenosine 5-triphosphate + H+, proton + dTMP => Adenosine 5-diphosphate + dTDP | chloroplast | 2.7.4.12, 2.7.4.9 | - | -
ATP:deoxyuridine 5'-phosphotransferase | Adenosine 5-triphosphate + H+, proton + Deoxyuridine => Adenosine 5-diphosphate + dUMP | chloroplast | 2.7.1.145, 2.7.1.21 | - | -
5,10-methylenetetrahydrofolate,NADPH:dUMP C-methyltransferase | NADPH + H+, proton + 5,10-Methylenetetrahydrofolate + dUMP => NADP+ + 5,6,7,8-Tetrahydrofolate + dTMP | chloroplast | 2.1.1.148 | GRMZM2G003109_T01.CDS or GRMZM2G161337_T02.CDS or GRMZM2G161337_T01.CDS or GRMZM2G161337_T03.CDS or AC206201.3_FGT004.CDS | -
dUTP nucleotidohydrolase | H2O, water + H+, proton + dUTP => Diphosphate, Pyrophosphate + dUMP | chloroplast | 3.6.1.23 | unknown gene | -
UMP:diphosphate phospho-alpha-D-ribosyltransferase | Diphosphate, Pyrophosphate + Uridine 5-phosphate <=> Uracil + 5-Phosphoribosyl 1-pyrophosphate | chloroplast | 2.4.2.9 | UPP [At3g53900] | -
uracil hydro-lyase (adding D-ribose 5-phosphate;pseudouridine-5'-phosphate-forming) | 2 H+, proton + Uracil + D-Ribose 5-phosphate <=> H2O, water + Pseudouridine 5'-phosphate | chloroplast | 4.2.1.70 | Potri.013G154200 or Potri.009G048600 or Potri.002G014366 or Potri.005G199300 or Potri.002G014432 or Potri.005G247000 or Potri.001G254001 | -
uridine 5'-monophosphate phosphohydrolase | H2O, water + Uridine 5-phosphate => Orthophosphate + Uridine | chloroplast | 3.1.3.5 | GRMZM2G044819_T01.CDS or GRMZM2G044819_T02.CDS or GRMZM2G044819_T03.CDS | -
ATP:uridine 5'-phosphotransferase | Adenosine 5-triphosphate + Uridine => Adenosine 5-diphosphate + H+, proton + Uridine 5-phosphate | chloroplast | 2.7.1.213, 2.7.1.48 | UKL2 [At3g27190] or UK/UPRT1 [At5g40870] | -
3-ureidopropanoate amidohydrolase | H2O, water + H+, proton + 3-Ureidopropionate => CO2, carbon dioxide + Ammonia + beta-Alanine | chloroplast | 3.5.1.6 | unknown gene | -
cytidine aminohydrolase | H2O, water + H+, proton + Cytidine => Ammonia + Uridine | chloroplast | 3.5.4.5 | Potri.006G150600 or Potri.018G066400 | -
GTP:uridine 5'-phosphotransferase | Guanosine triphosphate + Uridine => Guanosine diphosphate + H+, proton + Uridine 5-phosphate | chloroplast | 2.7.1.48 | UKL2 [At3g27190] or UK/UPRT1 [At5g40870] | -
UTP:formate 2'-oxidoreductase | Formate + Uridine triphosphate + H+, proton => H2O, water + CO2, carbon dioxide + dUTP | chloroplast | 1.1.98.6 | - | -
dUTP nucleotidohydrolase | H2O, water + dUTP => Orthophosphate + H+, proton + dUDP | chloroplast | 3.6.1.39 | GRMZM2G175867_T02.CDS or GRMZM2G127230_T02.CDS or GRMZM2G110408_T01.CDS or GRMZM2G162529_T01.CDS or GRMZM2G460396_T01.CDS or GRMZM2G373175_T01.CDS or GRMZM5G866100_T01.CDS or GRMZM2G116634_T01.CDS or GRMZM2G448389_T01.CDS or GRMZM2G113093_T02.CDS or GRMZM2G035338_T02.CDS or GRMZM2G432390_T01.CDS or GRMZM2G113093_T01.CDS or GRMZM2G320325_T02.CDS or GRMZM2G162800_T01.CDS or GRMZM2G163193_T01.CDS or GRMZM2G163193_T04.CDS or GRMZM2G126361_T01.CDS or GRMZM2G373175_T02.CDS or GRMZM2G162800_T02.CDS or GRMZM2G419806_T02.CDS or GRMZM2G142383_T01.CDS or GRMZM2G111511_T01.CDS or GRMZM2G111511_T02.CDS or GRMZM2G069422_T01.CDS or GRMZM2G111511_T03.CDS or GRMZM2G156158_T01.CDS or GRMZM2G320325_T01.CDS or GRMZM2G164649_T03.CDS or GRMZM2G062854_T01.CDS or GRMZM2G320325_T03.CDS or GRMZM2G162968_T01.CDS or GRMZM2G016602_T03.CDS or GRMZM2G087598_T02.CDS or GRMZM2G043453_T02.CDS or GRMZM2G016602_T02.CDS or GRMZM2G389118_T01.CDS or GRMZM2G387383_T01.CDS or GRMZM2G156158_T02.CDS or GRMZM2G175867_T01.CDS or GRMZM5G868168_T03.CDS or GRMZM2G177070_T01.CDS or GRMZM2G113056_T02.CDS or GRMZM2G069422_T02.CDS or GRMZM2G130121_T01.CDS or GRMZM2G072865_T06.CDS or GRMZM2G448142_T01.CDS or GRMZM2G072865_T02.CDS or GRMZM2G385622_T01.CDS or GRMZM2G158024_T02.CDS or GRMZM2G463280_T01.CDS or GRMZM2G156158_T03.CDS or GRMZM2G127230_T01.CDS or GRMZM2G111511_T04.CDS or GRMZM2G463280_T02.CDS or GRMZM2G074103_T02.CDS or GRMZM2G149567_T02.CDS or GRMZM2G058954_T01.CDS or GRMZM5G868168_T01.CDS or GRMZM2G142383_T02.CDS or GRMZM2G074103_T01.CDS or GRMZM2G003984_T01.CDS or GRMZM2G164649_T04.CDS or GRMZM2G351125_T01.CDS or GRMZM2G072865_T04.CDS or GRMZM2G164649_T02.CDS or GRMZM2G009443_T01.CDS or GRMZM2G156069_T01.CDS or GRMZM2G074103_T03.CDS or GRMZM2G074103_T04.CDS or GRMZM2G123922_T01.CDS or GRMZM2G172230_T01.CDS or GRMZM2G158024_T01.CDS or GRMZM2G001084_T01.CDS or GRMZM2G111511_T05.CDS or GRMZM2G016602_T01.CDS or GRMZM2G163193_T02.CDS or GRMZM2G128434_T01.CDS or GRMZM2G448142_T03.CDS or GRMZM2G113056_T01.CDS or GRMZM2G119345_T02.CDS or GRMZM2G164649_T01.CDS or GRMZM2G004040_T01.CDS or GRMZM2G072865_T01.CDS or GRMZM2G162529_T02.CDS or GRMZM2G087598_T03.CDS or GRMZM2G419806_T03.CDS or GRMZM2G126361_T02.CDS or GRMZM2G110408_T02.CDS or GRMZM2G164835_T01.CDS or GRMZM2G072865_T03.CDS or GRMZM2G399212_T01.CDS or GRMZM2G110408_T03.CDS or GRMZM5G868168_T04.CDS or GRMZM2G035338_T01.CDS or GRMZM2G026024_T01.CDS or GRMZM2G048836_T01.CDS or GRMZM2G016602_T04.CDS or GRMZM2G011319_T01.CDS or GRMZM2G348956_T01.CDS or GRMZM2G147819_T01.CDS or GRMZM2G126361_T03.CDS or GRMZM2G444034_T01.CDS or GRMZM2G077361_T01.CDS or GRMZM5G868168_T02.CDS or GRMZM2G162800_T03.CDS or GRMZM2G448142_T02.CDS or GRMZM2G149567_T01.CDS or GRMZM2G419806_T01.CDS or GRMZM2G163193_T03.CDS or GRMZM2G119345_T01.CDS or GRMZM2G011319_T02.CDS or GRMZM2G302233_T01.CDS or GRMZM2G162282_T01.CDS or GRMZM5G808402_T01.CDS or GRMZM2G105570_T01.CDS or GRMZM2G116634_T02.CDS or GRMZM2G072865_T05.CDS or GRMZM2G043453_T01.CDS or GRMZM2G087598_T01.CDS or GRMZM2G026024_T02.CDS | -
ATP:pseudouridine 5'-phosphotransferase | Adenosine 5-triphosphate + H+, proton + Pseudouridine => Adenosine 5-diphosphate + Pseudouridine 5'-phosphate | chloroplast | 2.7.1.83 | Potri.004G151600 or Potri.004G152100 | -
deoxycytidine aminohydrolase | H2O, water + H+, proton + Deoxycytidine => Ammonia + Deoxyuridine | chloroplast | 3.5.4.5 | Potri.006G150600 or Potri.018G066400 | -
dCMP aminohydrolase | H2O, water + H+, proton + dCMP => Ammonia + dUMP | chloroplast | 3.5.4.12 | Potri.012G097800 or Potri.015G096400 | -
5,6-dihydrouracil amidohydrolase | H2O, water + 5,6-Dihydrouracil <=> 3-Ureidopropionate | chloroplast | 3.5.2.2 | unknown gene | -
dCTP aminohydrolase | H2O, water + dCTP => Ammonia + 3 H+, proton + dUTP | chloroplast | 3.5.4.13 | - | -
GTP:cytidine 5'-phosphotransferase | Guanosine triphosphate + Cytidine => Guanosine diphosphate + Cytidine 5-monophosphate + H+, proton | chloroplast | 2.7.1.48 | UKL2 [At3g27190] or UK/UPRT1 [At5g40870] | -
ATP:UDP phosphotransferase | Adenosine 5-triphosphate + Uridine diphosphate => Adenosine 5-diphosphate + Uridine triphosphate | chloroplast | 2.7.4.6 | EPI10_017503 | -
2'-deoxyuridine 5'-diphosphate:oxidized-thioredoxin 2'-oxidoreductase | Uridine diphosphate + Thioredoxin => H2O, water + dUDP + Thioredoxin disulfide | chloroplast | 1.17.4.1 | - | -

Genes: EPI10_017503, AT3G18680, UKL2, UK/UPRT1, NDPK3, NDPK2, AT4G23900, A0A699GDF5, UPP, PYD1, GRMZM2G044819_T01.CDS, GRMZM2G044819_T02.CDS, GRMZM2G044819_T03.CDS, GRMZM2G175867_T02.CDS, GRMZM2G127230_T02.CDS, GRMZM2G110408_T01.CDS, GRMZM2G162529_T01.CDS, GRMZM2G460396_T01.CDS, GRMZM2G373175_T01.CDS, GRMZM5G866100_T01.CDS, GRMZM2G116634_T01.CDS, GRMZM2G448389_T01.CDS, GRMZM2G113093_T02.CDS, GRMZM2G035338_T02.CDS, GRMZM2G432390_T01.CDS, GRMZM2G113093_T01.CDS, GRMZM2G320325_T02.CDS, GRMZM2G162800_T01.CDS, GRMZM2G163193_T01.CDS, GRMZM2G163193_T04.CDS, GRMZM2G126361_T01.CDS, GRMZM2G373175_T02.CDS, GRMZM2G162800_T02.CDS, GRMZM2G419806_T02.CDS, GRMZM2G142383_T01.CDS, GRMZM2G111511_T01.CDS, GRMZM2G111511_T02.CDS, GRMZM2G069422_T01.CDS, GRMZM2G111511_T03.CDS, GRMZM2G156158_T01.CDS, GRMZM2G320325_T01.CDS, GRMZM2G164649_T03.CDS, GRMZM2G062854_T01.CDS, GRMZM2G320325_T03.CDS, GRMZM2G162968_T01.CDS, GRMZM2G016602_T03.CDS, GRMZM2G087598_T02.CDS, GRMZM2G043453_T02.CDS, GRMZM2G016602_T02.CDS, GRMZM2G389118_T01.CDS, GRMZM2G387383_T01.CDS, GRMZM2G156158_T02.CDS, GRMZM2G175867_T01.CDS, GRMZM5G868168_T03.CDS, GRMZM2G177070_T01.CDS, GRMZM2G113056_T02.CDS, GRMZM2G069422_T02.CDS, GRMZM2G130121_T01.CDS, GRMZM2G072865_T06.CDS, GRMZM2G448142_T01.CDS, GRMZM2G072865_T02.CDS, GRMZM2G385622_T01.CDS, GRMZM2G158024_T02.CDS, GRMZM2G463280_T01.CDS, GRMZM2G156158_T03.CDS, GRMZM2G127230_T01.CDS, GRMZM2G111511_T04.CDS, GRMZM2G463280_T02.CDS, GRMZM2G074103_T02.CDS, GRMZM2G149567_T02.CDS, GRMZM2G058954_T01.CDS, GRMZM5G868168_T01.CDS, GRMZM2G142383_T02.CDS, GRMZM2G074103_T01.CDS, GRMZM2G003984_T01.CDS, GRMZM2G164649_T04.CDS, GRMZM2G351125_T01.CDS, GRMZM2G072865_T04.CDS, GRMZM2G164649_T02.CDS, GRMZM2G009443_T01.CDS, GRMZM2G156069_T01.CDS, GRMZM2G074103_T03.CDS, GRMZM2G074103_T04.CDS, GRMZM2G123922_T01.CDS, GRMZM2G172230_T01.CDS, GRMZM2G158024_T01.CDS, GRMZM2G001084_T01.CDS, GRMZM2G111511_T05.CDS, GRMZM2G016602_T01.CDS, GRMZM2G163193_T02.CDS, GRMZM2G128434_T01.CDS, GRMZM2G448142_T03.CDS, GRMZM2G113056_T01.CDS, GRMZM2G119345_T02.CDS, GRMZM2G164649_T01.CDS, GRMZM2G004040_T01.CDS, GRMZM2G072865_T01.CDS, GRMZM2G162529_T02.CDS, GRMZM2G087598_T03.CDS, GRMZM2G419806_T03.CDS, GRMZM2G126361_T02.CDS, GRMZM2G110408_T02.CDS, GRMZM2G164835_T01.CDS, GRMZM2G072865_T03.CDS, GRMZM2G399212_T01.CDS, GRMZM2G110408_T03.CDS, GRMZM5G868168_T04.CDS, GRMZM2G035338_T01.CDS, GRMZM2G026024_T01.CDS, GRMZM2G048836_T01.CDS, GRMZM2G016602_T04.CDS, GRMZM2G011319_T01.CDS, GRMZM2G348956_T01.CDS, GRMZM2G147819_T01.CDS, GRMZM2G126361_T03.CDS, GRMZM2G444034_T01.CDS, GRMZM2G077361_T01.CDS, GRMZM5G868168_T02.CDS, GRMZM2G162800_T03.CDS, GRMZM2G448142_T02.CDS, GRMZM2G149567_T01.CDS, GRMZM2G419806_T01.CDS, GRMZM2G163193_T03.CDS, GRMZM2G119345_T01.CDS, GRMZM2G011319_T02.CDS, GRMZM2G302233_T01.CDS, GRMZM2G162282_T01.CDS, GRMZM5G808402_T01.CDS, GRMZM2G105570_T01.CDS, GRMZM2G116634_T02.CDS, GRMZM2G072865_T05.CDS, GRMZM2G043453_T01.CDS, GRMZM2G087598_T01.CDS, GRMZM2G026024_T02.CDS, GRMZM2G003109_T01.CDS, GRMZM2G161337_T02.CDS, GRMZM2G161337_T01.CDS, GRMZM2G161337_T03.CDS, AC206201.3_FGT004.CDS, Potri.006G150600, Potri.018G066400, Potri.004G151600, Potri.004G152100, Potri.013G154200, Potri.009G048600, Potri.002G014366, Potri.005G199300, Potri.002G014432, Potri.005G247000, Potri.001G254001, Potri.012G097800, Potri.015G096400

Subsystem: Pyrimidine metabolism